Model Exported from COBRA Toolbox (hongzhonglu/yeast_GEM_multi_omics_analysis), a genome-scale metabolic model of Saccharomyces cerevisiae S288C: subsystems with one or two reactions

Vitamin b6 metabolism
- 4-(phosphonooxy)-L-threonine + H2O => 4-hydroxy-L-threonine + phosphate in the cytoplasm. 4-hydroxy-L-threonine synthase, encoded by THR4 [YCR053W].
- H2O + pyridoxamine 5'-phosphate => phosphate + pyridoxamine in the cytoplasm. pyridoxamine phosphatase, no gene assigned.

Biotin metabolism
- H+ + L-alanine + pimeloyl-CoA => 8-amino-7-oxononanoate + carbon dioxide + coenzyme A in the cytoplasm. 8-amino-7-oxononanoate synthase, no gene assigned. model.S(601,77) curated (PR #222)

Glycosylphosphatidylinositol (gpi)-anchor biosynthesis
- 6-O-{alpha-D-mannosyl-(1->2)-alpha-D-mannosyl-(1->6)-2-O-[(2-aminoethyl)phosphoryl]-alpha-D-mannosyl-(1->4)-alpha-D-glucosaminyl}-O-acyl-1-phosphatidyl-1D-myo-inositol + phosphatidylethanolamine backbone <=> 6-[6-(2-aminoethylphosphoryl)-alpha-mannosyl-(1->6)-2-(2-aminoethylphosphoryl)-alpha-mannosyl-(1->6)-alpha-2-(2-aminoethylphosphoryl)mannosyl-(1->4)-alpha-glucosaminyl]-O-acyl-1-phosphatidyl-1D-myo-inositol + diglyceride backbone in the cytoplasm. GPI-anchor assembly, step 9, encoded by GPI11 [YDR302W] or GPI13 [YLL031C].

C5-branched dibasic acid metabolism
- cis-aconitate <=> trans-aconitate in the cytoplasm. spontaneous cis-aconitate(3-) to trans-aconitate, no gene assigned.
- cis-aconitate <=> trans-aconitate in the cytoplasm. spontaneous cis-aconitate(3-) to trans-aconitate, no gene assigned.

Transport [e, ce]
- zymosterol (s_1571) <=> zymosterol (s_1568) in the cytoplasm. zymosterol transport, encoded by PDR11 [YIL013C] or AUS1 [YOR011W].

Propanoate metabolism
- dihydroxyacetone phosphate => methylglyoxal + phosphate in the cytoplasm. methylglyoxal synthase, no gene assigned.

Transport [m, v]
- Zn(2+) (s_4026) <=> Zn(2+) (s_4027) in the cytoplasm. Zinc transporter YKE4, encoded by ZRC1 [YMR243C] or COT1 [YOR316C]. added after new annotation (PR #142)

Superoxide metabolism
- 2 H+ + 2 superoxide => hydrogen peroxide + oxygen in the cytoplasm. superoxide:superoxide oxidoreductase, encoded by SOD1 [YJR104C]. added after new annotation (PR #142) | rxnDirection curated (PR #227)

Taurine and hypotaurine metabolism
- H2O + cysteamine S-phosphate => phosphate + cysteamine in the cytoplasm. alkaline phosphatase, no gene assigned.
- oxygen + cysteamine => H+ + hypotaurine in the cytoplasm. Cysteamine:oxygen oxidoreductase, no gene assigned.